One subsystem of AGORA2 Escherichia coli DEC3E, a genome-scale metabolic model of Escherichia coli DEC3E, version 2.01: 15 reactions and 21 genes.

1. 2-dehydro-3-deoxy-6-phosphogalactonate aldolase, EC 4.1.2.21
   2-Dehydro-3-deoxy-D-galactonate 6-phosphate ⇌ Glyceraldehyde 3-phosphate + Pyruvate  (cytosol)
   Genes: BC54_RS06675
   MetaNetX MNXR55208

2. Tagatose-bisphosphate aldolase, EC 4.1.2.40
   D-Tagatose 1,6-biphosphate ⇌ Dihydroxyacetone phosphate + Glyceraldehyde 3-phosphate  (cytosol)
   Genes: BC54_RS06295
   MetaNetX MNXR51075

3. galactose-6-phosphate isomerase, EC 5.3.1.26
   6-Phospho-D-galactose ⇌ D-Tagatose 6-phosphate  (cytosol)
   Genes: WP_000151715.1 or BC54_RS24265
   MetaNetX MNXR55526

4. Galactitol-1-phosphate dehydrogenase, EC 1.1.1.251
   Galactitol 1-phosphate + NAD+ ⇌ H+ + NADH + D-Tagatose 6-phosphate  (cytosol)
   Genes: (WP_000844219.1 or BC54_RS11780) or (BC54_RS11780 or WP_000844219.1)
   MetaNetX MNXR2713

5. galactitol-1-phosphate:NAD+ oxidoreductase
   Galactitol 1-phosphate + NAD+ ⇌ L-Tagatose 6-phosphate + NADH  (cytosol)
   Genes: WP_000844219.1 or BC54_RS11780

6. 3-Ketolactose galactohydrolase
   3-Ketolactose + H2O ⇌ 3-Keto-beta-D-galactose + beta D-glucose  (cytosol)
   Genes: WP_000177947.1 or BC54_RS22745

7. b-galactosidase, EC 3.2.1.23
   H2O + Lactose → D-Galactose + D-glucose  (cytosol)
   Genes: (BC54_RS22745 or WP_000177947.1) or (WP_000177947.1 or BC54_RS22745)
   MetaNetX MNXR93705

8. D-Galactose:NAD+ 1-oxidoreductase
   D-Galactose + H+ + NADH ⇌ galactitol + NAD+  (cytosol)
   Genes: WP_001186359.1

9. D-Galactose:NADP+ 1-Oxidoreductase, EC 1.1.1.21
   D-Galactose + H+ + NADPH ⇌ galactitol + NADP+  (cytosol)
   Genes: WP_001186359.1
   Rhea 37970; KEGG R01095; MetaNetX MNXR100003

10. Galactokinase, EC 2.7.1.6
   ATP + D-Galactose → ADP + D-galactopyranose 1-phosphate + H+  (cytosol)
   Genes: BC54_RS20825 or WP_000053415.1
   MetaNetX MNXR32659

11. Galactose-1-Phosphate Uridylyltransferase, EC 2.7.7.10, 2.7.7.64
   D-galactopyranose 1-phosphate + H+ + UTP ⇌ Diphosphate + UDP-D-galactose(2-)  (cytosol)
   Genes: WP_000191541.1 or BC54_RS20820
   Rhea 14212; KEGG R00502; MetaNetX MNXR100014

12. UDPglucose 4-Epimerase, EC 5.1.3.2
   UDPglucose ⇌ UDP-D-galactose(2-)  (cytosol)
   Genes: BC54_RS12180 or WP_001265448.1 or BC54_RS20815
   KEGG R00291; MetaNetX MNXR105057

13. UDPglucose-Hexose-1-Phosphate Uridylyltransferase, EC 2.7.7.12
   D-galactopyranose 1-phosphate + UDPglucose ⇌ D-Glucose 1-phosphate + UDP-D-galactose(2-)  (cytosol)
   KEGG R00955; MetaNetX MNXR105090

14. UTP-Glucose-1-Phosphate Uridylyltransferase, EC 2.7.7.9
   D-Glucose 1-phosphate + H+ + UTP ⇌ Diphosphate + UDPglucose  (cytosol)
   Genes: WP_000183060.1 or BC54_RS16940 or WP_000718995.1 or BC54_RS12185
   MetaNetX MNXR69105

15. 1,4-Lactone hydroxyacylhydrolase
   1,4-Lactone + H2O ⇌ 4-Hydroxyacid + H+  (cytosol)
   Genes: WP_000635546.1

Subsystem: Galactose metabolism